A KEGG organism pathway
Organism: Bacillus cereus E33L (Prokaryotes > Bacteria > Bacilli > Bacillus) (part 2 of 2)
The steps and any description are KEGG's general ones. This genome's genes are matched to them by orthology.

Further reactions
* Succinate semialdehyde <=> Succinate. Succinate semialdehyde + NAD+ + H2O <=> Succinate + NADH + H+ (R00713, EC 1.2.1.16). Catalysed by succinate-semialdehyde dehydrogenase / glutarate-semialdehyde dehydrogenase: gadD.
* Succinate semialdehyde <=> Succinate. Succinate semialdehyde + NADP+ + H2O <=> Succinate + NADPH + H+ (R00714, EC 1.2.1.16, 1.2.1.79). Catalysed by succinate-semialdehyde dehydrogenase / glutarate-semialdehyde dehydrogenase: gadD.
* (S)-3-Hydroxybutanoyl-CoA <=> Acetoacetyl-CoA. (S)-3-Hydroxybutanoyl-CoA + NADP+ <=> Acetoacetyl-CoA + NADPH + H+ (R01976, EC 1.1.1.157). Catalysed by 3-hydroxybutyryl-CoA dehydrogenase: hbd.
* L-Glutamate <=> L-Glutamine. 2 L-Glutamate + NADP+ <=> L-Glutamine + 2-Oxoglutarate + NADPH + H+ (R00114, EC 1.4.1.13). Catalysed by glutamate synthase (NADPH) large chain: gltB.
* L-Glutamate <=> 2-Oxoglutarate. L-Glutamate + NAD+ + H2O <=> 2-Oxoglutarate + Ammonia + NADH + H+ (R00243, EC 1.4.1.2). Catalysed by glutamate dehydrogenase: gdhA (BCE33L1372).
* 2-Oxoglutarate <=> Succinyl-CoA. 2-Oxoglutarate + CoA + NAD+ <=> Succinyl-CoA + CO2 + NADH + H+ (R08549, EC 1.2.1.105). Catalysed by 2-oxoglutarate dehydrogenase E1 component: odhA (BCE33L1152); dihydrolipoyl dehydrogenase: acoL, pdhD, bfmbC; 2-oxoglutarate dehydrogenase E2 component (dihydrolipoamide succinyltransferase): odhB (BCE33L1151).
* 4-Aminobutanoate <=> Succinate semialdehyde. 4-Aminobutanoate + 2-Oxoglutarate <=> Succinate semialdehyde + L-Glutamate (R01648, EC 2.6.1.19). Catalysed by 4-aminobutyrate aminotransferase / (S)-3-amino-2-methylpropionate transaminase / 5-aminovalerate transaminase: gabT.
* L-Glutamyl-tRNA(Glu) <=> (S)-4-Amino-5-oxopentanoate. L-Glutamyl-tRNA(Glu) + NADPH + H+ <=> (S)-4-Amino-5-oxopentanoate + tRNA(Glu) + NADP+ (R04109, EC 1.2.1.70). Catalysed by glutamyl-tRNA reductase: hemA (BCE33L4210).
* (S)-4-Amino-5-oxopentanoate <=> 5-Aminolevulinate. 5-Aminolevulinate <=> (S)-4-Amino-5-oxopentanoate (R02272, EC 5.4.3.8). Catalysed by glutamate-1-semialdehyde 2,1-aminomutase: gsaB (BCE33L0438), hemL (BCE33L4205).
* 5-Aminolevulinate <=> Porphobilinogen. 2 5-Aminolevulinate <=> Porphobilinogen + 2 H2O (R00036, EC 4.2.1.24). Catalysed by porphobilinogen synthase: hemB (BCE33L4206).
* Porphobilinogen <=> Hydroxymethylbilane. 4 Porphobilinogen + H2O <=> Hydroxymethylbilane + 4 Ammonia (R00084, EC 2.5.1.61). Catalysed by hydroxymethylbilane synthase: hemC (BCE33L4208).
* Hydroxymethylbilane <=> Uroporphyrinogen III. Hydroxymethylbilane <=> Uroporphyrinogen III + H2O (R03165, EC 4.2.1.75). Catalysed by uroporphyrinogen-III synthase: hemD (BCE33L4207); uroporphyrinogen III methyltransferase / synthase: BCE33L1947.
* Uroporphyrinogen III <=> Precorrin 2. 2 S-Adenosyl-L-methionine + Uroporphyrinogen III <=> 2 S-Adenosyl-L-homocysteine + Precorrin 2 (R03194, EC 2.1.1.107). Catalysed by uroporphyrin-III C-methyltransferase: cysG (BCE33L1309); uroporphyrinogen III methyltransferase / synthase: BCE33L1947.
* Isocitrate <=> Glyoxylate. Isocitrate <=> Succinate + Glyoxylate (R00479, EC 4.1.3.1). Catalysed by isocitrate/methylisocitrate lyase: aceA.
* 3-Phospho-D-glycerate <=> 3-Phosphonooxypyruvate. 3-Phospho-D-glycerate + NAD+ <=> 3-Phosphonooxypyruvate + NADH + H+ (R01513, EC 1.1.1.95). Catalysed by D-3-phosphoglycerate dehydrogenase / 2-oxoglutarate reductase: serA (BCE33L2968).
* D-Glyceraldehyde 3-phosphate <=> 3-Phospho-D-glycerate. D-Glyceraldehyde 3-phosphate + NADP+ + H2O <=> 3-Phospho-D-glycerate + NADPH + H+ (R01058, EC 1.2.1.9). Catalysed by glyceraldehyde-3-phosphate dehydrogenase (NADP+): gapN (BCE33L0750).
* Glycerone phosphate <=> Methylglyoxal. Glycerone phosphate <=> Methylglyoxal + Orthophosphate (R01016, EC 4.2.3.3). Catalysed by methylglyoxal synthase: mgsA (BCE33L1416).
* D-Ribose 5-phosphate <=> 5-Phospho-alpha-D-ribose 1-diphosphate. ATP + D-Ribose 5-phosphate <=> AMP + 5-Phospho-alpha-D-ribose 1-diphosphate (R01049, EC 2.7.6.1). Catalysed by ribose-phosphate pyrophosphokinase: prs (BCE33L0045).
* D-Lysine <=> 6-Amino-2-oxohexanoate. D-Lysine + 2-Oxo acid <=> 6-Amino-2-oxohexanoate + D-Amino acid (R02851, EC 2.6.1.21). Catalysed by D-alanine transaminase: daaA (BCE33L2037), dat (BCE33L4929).
* L-Serine <=> O-Acetyl-L-serine. L-Serine + Acetyl-CoA <=> O-Acetyl-L-serine + CoA (R00586, EC 2.3.1.30). Catalysed by serine O-acetyltransferase: cysE (BCE33L0084), sat (BCE33L4978).
* Hydrogen sulfide + O-Acetyl-L-serine <=> Acetate + L-Cysteine. O-Acetyl-L-serine + Hydrogen sulfide <=> L-Cysteine + Acetate (R00897, EC 2.5.1.47). Catalysed by cysteine synthase: cysK (BCE33L0063), cysK (BCE33L1653).
* L-Serine <=> 5,10-Methylenetetrahydromethanopterin. L-Serine + 5,6,7,8-Tetrahydromethanopterin <=> 5,10-Methylenetetrahydromethanopterin + Glycine + H2O (R09099, EC 2.1.2.1). Catalysed by glycine hydroxymethyltransferase: glyA.
* 2-Phospho-D-glycerate <=> 3-Phospho-D-glycerate (R01518, EC 5.4.2.11, 5.4.2.12). Catalysed by 2,3-bisphosphoglycerate-dependent phosphoglycerate mutase: gpm (BCE33L1571), BCE33L1881, gpm (BCE33L2234), pgm (BCE33L3503), gpmA (BCE33L4696); 2,3-bisphosphoglycerate-independent phosphoglycerate mutase: gpmI (BCE33L4825).
* alpha-D-Glucose 6-phosphate <=> beta-D-Fructose 6-phosphate (R02740, EC 5.3.1.9). Catalysed by glucose-6-phosphate isomerase: pgi.
* Homogentisate <=> 4-Maleylacetoacetate. Homogentisate + Oxygen <=> 4-Maleylacetoacetate (R02519, EC 1.13.11.5). Catalysed by homogentisate 1,2-dioxygenase: BCE33L0217.
* Formate <=> CO2. Formate + NAD+ <=> H+ + CO2 + NADH (R00519, EC 1.17.1.9). Catalysed by formate dehydrogenase major subunit: fdhF (BCE33L0501), fdhF (BCE33L3281).
* 2,3-Dihydroxytoluene <=> 2-Hydroxy-6-keto-2,4-heptadienoate. 2,3-Dihydroxytoluene + Oxygen <=> 2-Hydroxy-6-keto-2,4-heptadienoate (R04089, EC 1.13.11.2). Catalysed by catechol 2,3-dioxygenase: BCE33L3242, BCE33L4104.
* S-(Hydroxymethyl)glutathione <=> S-Formylglutathione. S-(Hydroxymethyl)glutathione + NAD+ <=> S-Formylglutathione + NADH + H+ (R06983, EC 1.1.1.284). Catalysed by S-(hydroxymethyl)glutathione dehydrogenase / alcohol dehydrogenase: adhB (BCE33L2838).
* D-Gluconic acid <=> 6-Phospho-D-gluconate. ATP + D-Gluconic acid <=> ADP + 6-Phospho-D-gluconate (R01737, EC 2.7.1.12). Catalysed by gluconokinase: gntK (BCE33L0155), gntK (BCE33L3078).
* D-Gluconic acid <=> 2-Keto-D-gluconic acid. D-Gluconic acid + NADP+ <=> 2-Keto-D-gluconic acid + NADPH + H+ (R01739, EC 1.1.1.215). Catalysed by glyoxylate/hydroxypyruvate/2-ketogluconate reductase: BCE33L4635.
* 2-Dehydro-3-deoxy-D-gluconate <=> (4S)-4,6-Dihydroxy-2,5-dioxohexanoate. 2-Dehydro-3-deoxy-D-gluconate + NAD+ <=> (4S)-4,6-Dihydroxy-2,5-dioxohexanoate + NADH + H+ (R01542, EC 1.1.1.127). Catalysed by 2-dehydro-3-deoxy-D-gluconate 5-dehydrogenase: kduD (pE33L466_0344).
* L-Aspartate 4-semialdehyde <=> (2S,4S)-4-Hydroxy-2,3,4,5-tetrahydrodipicolinate. L-Aspartate 4-semialdehyde + Pyruvate <=> (2S,4S)-4-Hydroxy-2,3,4,5-tetrahydrodipicolinate + H2O (R10147, EC 4.3.3.7). Catalysed by 4-hydroxy-tetrahydrodipicolinate synthase: dapA (BCE33L2557), dapA (BCE33L3558).
* 3-Hydroxypimeloyl-CoA <=> 3-Oxopimeloyl-CoA. 3-Hydroxypimeloyl-CoA + NAD+ <=> 3-Oxopimeloyl-CoA + NADH + H+ (R05305, EC 1.1.1.35). Catalysed by 3-hydroxyacyl-CoA dehydrogenase: fadB.
* 3-Oxopimeloyl-CoA <=> Glutaryl-CoA. 3-Oxopimeloyl-CoA + CoA <=> Glutaryl-CoA + Acetyl-CoA (R05586, EC 2.3.1.16). Catalysed by acetyl-CoA acyltransferase: acaB.
* Ammonia <=> L-Glutamine. ATP + L-Glutamate + Ammonia <=> ADP + Orthophosphate + L-Glutamine (R00253, EC 6.3.1.2). Catalysed by glutamine synthetase: glnA (BCE33L3462).
* Acrylic acid <=> Acrylamide. Acrylic acid + Ammonia <=> Acrylamide + H2O (R05551, EC 3.5.1.4). Catalysed by amidase: gatA (BCE33L1739), gatA (BCE33L1877), BCE33L2342.
* 3'-Phosphoadenylyl sulfate <=> Adenylyl sulfate. 3'-Phosphoadenylyl sulfate + H2O <=> Adenylyl sulfate + Orthophosphate (R00508, EC 3.1.3.7). Catalysed by bifunctional oligoribonuclease and PAP phosphatase NrnA: BCE33L4348.
* O-Succinyl-L-homoserine + Hydrogen sulfide <=> L-Homocysteine + Succinate (R01288, EC 2.5.1.48). Catalysed by cystathionine gamma-synthase: metC (BCE33L4007).
* Hydrogen sulfide <=> Polysulfide. n Hydrogen sulfide + n Quinone <=> Polysulfide + n Hydroquinone (R10152, EC 1.8.5.4). Catalysed by sulfide:quinone oxidoreductase: BCE33L2276.
* Thiosulfate <=> Sulfite. Thiosulfate + Cyanide ion <=> Sulfite + Thiocyanate (R01931, EC 2.8.1.1). Catalysed by thiosulfate/3-mercaptopyruvate sulfurtransferase: BCE33L1455.
* D-Glucose 1-phosphate <=> UDP-glucose. UTP + D-Glucose 1-phosphate <=> Diphosphate + UDP-glucose (R00289, EC 2.7.7.9). Catalysed by UTP--glucose-1-phosphate uridylyltransferase: gtaB (BCE33L4650).
* UDP-glucose <=> UDP-glucuronate. UDP-glucose + H2O + 2 NAD+ <=> UDP-glucuronate + 2 NADH + 2 H+ (R00286, EC 1.1.1.22). Catalysed by UDPglucose 6-dehydrogenase: ugd (BCE33L4894).
* Ethanol <=> Acetaldehyde. Ethanol + NAD+ <=> Acetaldehyde + NADH + H+ (R00754, EC 1.1.1.1). Catalysed by alcohol dehydrogenase: gbsB (BCE33L2005), adhB (BCE33L2331), BCE33L3221; S-(hydroxymethyl)glutathione dehydrogenase / alcohol dehydrogenase: adhB; acetaldehyde dehydrogenase / alcohol dehydrogenase: BCE33L4115; alcohol dehydrogenase, propanol-preferring: adhB (BCE33L2048).
* D-Fructose 1-phosphate <=> Glycerone phosphate. D-Fructose 1-phosphate <=> Glycerone phosphate + D-Glyceraldehyde (R02568, EC 4.1.2.13). Catalysed by fructose-bisphosphate aldolase, class II: fba, BCE33L5035.
* alpha-D-Glucose <=> beta-D-Glucose (R01602, EC 5.1.3.3). Catalysed by aldose 1-epimerase: galM (pE33L466_0354).
* beta-D-Glucose <=> D-Glucono-1,5-lactone. beta-D-Glucose + NAD+ <=> D-Glucono-1,5-lactone + NADH + H+ (R01520, EC 1.1.1.47). Catalysed by glucose 1-dehydrogenase: gdh (BCE33L4466), gdh (pE33L466_0368).
* beta-D-Glucose <=> D-Glucono-1,5-lactone. beta-D-Glucose + NADP+ <=> D-Glucono-1,5-lactone + NADPH + H+ (R01521, EC 1.1.1.47). Catalysed by glucose 1-dehydrogenase: gdh.
* beta-D-Glucose <=> beta-D-Glucose 6-phosphate. ATP + beta-D-Glucose <=> ADP + beta-D-Glucose 6-phosphate (R01600, EC 2.7.1.2). Catalysed by glucokinase: glcK (BCE33L1643), glcK (BCE33L4014).
* alpha-D-Glucose <=> alpha-D-Glucose 6-phosphate. ATP + alpha-D-Glucose <=> ADP + alpha-D-Glucose 6-phosphate (R01786, EC 2.7.1.2). Catalysed by glucokinase: glcK.
* D-Glucose 1-phosphate <=> alpha-D-Glucose 6-phosphate (R00959, EC 5.4.2.2). Catalysed by phosphoglucomutase: manB (BCE33L4651).
* Butanal <=> Butanoyl-CoA. Butanal + CoA + NAD+ <=> Butanoyl-CoA + NADH + H+ (R01172, EC 1.2.1.10). Catalysed by acetaldehyde dehydrogenase / alcohol dehydrogenase: BCE33L4115.
* Butanoyl-CoA <=> Crotonoyl-CoA. Butanoyl-CoA + FAD <=> FADH2 + Crotonoyl-CoA (R01175, EC 1.3.8.1). Catalysed by butyryl-CoA dehydrogenase: BCE33L5041.
* myo-Inositol <=> 2,4,6/3,5-Pentahydroxycyclohexanone. myo-Inositol + NAD+ <=> 2,4,6/3,5-Pentahydroxycyclohexanone + NADH + H+ (R01183, EC 1.1.1.18). Catalysed by myo-inositol 2-dehydrogenase / D-chiro-inositol 1-dehydrogenase: BCE33L2251, iolG (pE33L466_0294), iolG (pE33L466_0299).
* 2,4,6/3,5-Pentahydroxycyclohexanone <=> 3D-3,5/4-Trihydroxycyclohexane-1,2-dione. 2,4,6/3,5-Pentahydroxycyclohexanone <=> 3D-3,5/4-Trihydroxycyclohexane-1,2-dione + H2O (R02782, EC 4.2.1.44). Catalysed by inosose dehydratase: iolE (BCE33L2255), iolE (pE33L466_0303).
* 3D-3,5/4-Trihydroxycyclohexane-1,2-dione <=> 5-Deoxy-D-glucuronate. 3D-3,5/4-Trihydroxycyclohexane-1,2-dione + H2O <=> 5-Deoxy-D-glucuronate (R08603, EC 3.7.1.22). Catalysed by 3D-(3,5/4)-trihydroxycyclohexane-1,2-dione acylhydrolase (decyclizing): iolD (BCE33L2254), iolD (pE33L466_0302).
* 5-Deoxy-D-glucuronate <=> 2-Deoxy-5-keto-D-gluconic acid (R08503, EC 5.3.1.30). Catalysed by 5-deoxy-glucuronate isomerase: iolB (BCE33L2257), iolB (pE33L466_0306).
* 2-Deoxy-5-keto-D-gluconic acid <=> 2-Deoxy-5-keto-D-gluconic acid 6-phosphate. 2-Deoxy-5-keto-D-gluconic acid + ATP <=> 2-Deoxy-5-keto-D-gluconic acid 6-phosphate + ADP (R05661, EC 2.7.1.92). Catalysed by 5-dehydro-2-deoxygluconokinase: iolC (BCE33L2252), iolC (pE33L466_0300).
* L-Homoserine <=> O-Phospho-L-homoserine. ATP + L-Homoserine <=> ADP + O-Phospho-L-homoserine (R01771, EC 2.7.1.39). Catalysed by homoserine kinase: thrB (BCE33L1784).
* O-Phospho-L-homoserine <=> L-Threonine. O-Phospho-L-homoserine + H2O <=> L-Threonine + Orthophosphate (R01466, EC 4.2.3.1). Catalysed by threonine synthase: thrC (BCE33L1783).
* L-Homoserine <=> L-Aspartate 4-semialdehyde. L-Homoserine + NAD+ <=> L-Aspartate 4-semialdehyde + NADH + H+ (R01773, EC 1.1.1.3). Catalysed by homoserine dehydrogenase: hom (BCE33L1782), hom (BCE33L2354), hom (BCE33L5102).
* L-Homoserine <=> L-Aspartate 4-semialdehyde. L-Homoserine + NADP+ <=> L-Aspartate 4-semialdehyde + NADPH + H+ (R01775, EC 1.1.1.3). Catalysed by homoserine dehydrogenase: hom.
* L-Homoserine <=> O-Succinyl-L-homoserine. Succinyl-CoA + L-Homoserine <=> CoA + O-Succinyl-L-homoserine (R01777, EC 2.3.1.46). Catalysed by homoserine O-acetyltransferase/O-succinyltransferase: metX (BCE33L4482); homoserine O-succinyltransferase/O-acetyltransferase: metA (BCE33L5103).
* (S)-Lactate <=> Pyruvate. (S)-Lactate + NAD+ <=> Pyruvate + NADH + H+ (R00703, EC 1.1.1.27). Catalysed by L-lactate dehydrogenase: ldh (BCE33L1741), ldhP (BCE33L4624), ldhB (BCE33L4723).
* N-Succinyl-LL-2,6-diaminoheptanedioate <=> LL-2,6-Diaminoheptanedioate. N-Succinyl-LL-2,6-diaminoheptanedioate + H2O <=> Succinate + LL-2,6-Diaminoheptanedioate (R02734, EC 3.5.1.18). Catalysed by succinyl-diaminopimelate desuccinylase: dipeptidase (BCE33L4454).
* LL-2,6-Diaminoheptanedioate <=> meso-2,6-Diaminoheptanedioate (R02735, EC 5.1.1.7). Catalysed by diaminopimelate epimerase: dapF (BCE33L4667).
* meso-2,6-Diaminoheptanedioate <=> L-Lysine. meso-2,6-Diaminoheptanedioate <=> L-Lysine + CO2 (R00451, EC 4.1.1.20). Catalysed by diaminopimelate decarboxylase: lysA (BCE33L1303).
* L-Fuculose 1-phosphate <=> (S)-Lactaldehyde + Glycerone phosphate. L-Fuculose 1-phosphate <=> Glycerone phosphate + (S)-Lactaldehyde (R02262, EC 4.1.2.17). Catalysed by L-fuculose-phosphate aldolase: fucA (BCE33L0320).
* D-Fructose <=> D-Fructose 1-phosphate. Protein N(pi)-phospho-L-histidine + D-Fructose <=> Protein histidine + D-Fructose 1-phosphate (R03232, EC 2.7.1.202). Catalysed by fructose PTS system EIIBC or EIIC component: fruA (BCE33L3476).
* 2-Carboxy-2,5-dihydro-5-oxofuran-2-acetate <=> 2-Oxo-2,3-dihydrofuran-5-acetate. 2-Carboxy-2,5-dihydro-5-oxofuran-2-acetate <=> 2-Oxo-2,3-dihydrofuran-5-acetate + CO2 (R03470, EC 4.1.1.44). Catalysed by 4-carboxymuconolactone decarboxylase: pcaC (BCE33L1757).
* D-Allose 6-phosphate <=> D-Allulose 6-phosphate (R09030, EC 5.3.1.6). Catalysed by ribose 5-phosphate isomerase B: rpi.
* 3-Hydroxy-3-(4-methylpent-3-en-1-yl)glutaryl-CoA <=> 7-Methyl-3-oxo-6-octenoyl-CoA. 3-Hydroxy-3-(4-methylpent-3-en-1-yl)glutaryl-CoA <=> 7-Methyl-3-oxo-6-octenoyl-CoA + Acetate (R08090, EC 4.1.3.4). Catalysed by hydroxymethylglutaryl-CoA lyase: mvaB (BCE33L2288).
* 7-Methyl-3-oxo-6-octenoyl-CoA <=> 5-Methylhex-4-enoyl-CoA + Acetyl-CoA. 7-Methyl-3-oxo-6-octenoyl-CoA + CoA <=> 5-Methylhex-4-enoyl-CoA + Acetyl-CoA (R08091, EC 2.3.1.16). Catalysed by acetyl-CoA acyltransferase: acaB.
* 5-Methyl-3-oxo-4-hexenoyl-CoA <=> 3-Methylcrotonyl-CoA. 5-Methyl-3-oxo-4-hexenoyl-CoA + CoA <=> 3-Methylcrotonyl-CoA + Acetyl-CoA (R08095, EC 2.3.1.16). Catalysed by acetyl-CoA acyltransferase: acaB.
* 2-Aminoethylphosphonate <=> Phosphonoacetaldehyde. 2-Aminoethylphosphonate + Pyruvate <=> Phosphonoacetaldehyde + L-Alanine (R04152, EC 2.6.1.37). Catalysed by 2-aminoethylphosphonate-pyruvate transaminase: phnW (BCE33L1218).
* O-Phospho-L-serine <=> 3-Phosphonooxypyruvate. O-Phospho-L-serine + 2-Oxoglutarate <=> 3-Phosphonooxypyruvate + L-Glutamate (R04173, EC 2.6.1.52). Catalysed by phosphoserine aminotransferase: serC (BCE33L2969).
* 2,3,4,5-Tetrahydrodipicolinate <=> (2S,4S)-4-Hydroxy-2,3,4,5-tetrahydrodipicolinate. 2,3,4,5-Tetrahydrodipicolinate + NAD+ + H2O <=> (2S,4S)-4-Hydroxy-2,3,4,5-tetrahydrodipicolinate + NADH + H+ (R04198, EC 1.17.1.8). Catalysed by 4-hydroxy-tetrahydrodipicolinate reductase: dapB (BCE33L1415).
* 2,3,4,5-Tetrahydrodipicolinate <=> (2S,4S)-4-Hydroxy-2,3,4,5-tetrahydrodipicolinate. 2,3,4,5-Tetrahydrodipicolinate + NADP+ + H2O <=> (2S,4S)-4-Hydroxy-2,3,4,5-tetrahydrodipicolinate + NADPH + H+ (R04199, EC 1.17.1.8). Catalysed by 4-hydroxy-tetrahydrodipicolinate reductase: dapB.
* N-Succinyl-LL-2,6-diaminoheptanedioate <=> N-Succinyl-2-L-amino-6-oxoheptanedioate. N-Succinyl-LL-2,6-diaminoheptanedioate + 2-Oxoglutarate <=> N-Succinyl-2-L-amino-6-oxoheptanedioate + L-Glutamate (R04475, EC 2.6.1.17). Catalysed by acetylornithine/N-succinyldiaminopimelate aminotransferase: argD (BCE33L2746), argD (BCE33L3884).
* 3-Sulfocatechol <=> 2-Hydroxymuconate. 3-Sulfocatechol + Oxygen + H2O <=> 2-Hydroxymuconate + Sulfite (R07795, EC 1.13.11.2). Catalysed by catechol 2,3-dioxygenase: BCE33L3242, BCE33L4104.
* Parathion <=> Paraoxon. Parathion + [Reduced NADPH---hemoprotein reductase] + Oxygen <=> Paraoxon + [Oxidized NADPH---hemoprotein reductase] + Sulfur + H2O (R05259, EC 1.14.14.1). Catalysed by cytochrome P450 / NADPH-cytochrome P450 reductase: BCE33L2921.
* Chloroacetaldehyde <=> Chloroacetic acid. Chloroacetaldehyde + NAD+ + H2O <=> Chloroacetic acid + NADH + H+ (R05286, EC 1.2.1.3). Catalysed by aldehyde dehydrogenase (NAD+): BCE33L1178, aldA, dhaS.
* Chloroacetic acid <=> Glycolate. Chloroacetic acid + H2O <=> Glycolate + Hydrochloric acid (R05287, EC 3.8.1.2). Catalysed by 2-haloacid dehalogenase: hydrolase (BCE33L3039), hydrolase (BCE33L5105).
* trans-3-Chloro-2-propene-1-ol <=> trans-3-Chloroallyl aldehyde. trans-3-Chloro-2-propene-1-ol + NAD+ <=> trans-3-Chloroallyl aldehyde + NADH + H+ (R05233, EC 1.1.1.1). Catalysed by alcohol dehydrogenase: gbsB, adhB, BCE33L3221; S-(hydroxymethyl)glutathione dehydrogenase / alcohol dehydrogenase: adhB; acetaldehyde dehydrogenase / alcohol dehydrogenase: BCE33L4115; alcohol dehydrogenase, propanol-preferring: adhB.
* trans-3-Chloroallyl aldehyde <=> trans-3-Chloroacrylic acid. trans-3-Chloroallyl aldehyde + H2O <=> trans-3-Chloroacrylic acid + 2 H+ (R05237, EC 1.2.1.3). Catalysed by aldehyde dehydrogenase (NAD+): BCE33L1178, aldA, dhaS.
* cis-3-Chloro-2-propene-1-ol <=> cis-3-Chloroallyl aldehyde. cis-3-Chloro-2-propene-1-ol + NAD+ <=> cis-3-Chloroallyl aldehyde + NADH + H+ (R05234, EC 1.1.1.1). Catalysed by alcohol dehydrogenase: gbsB, adhB, BCE33L3221; S-(hydroxymethyl)glutathione dehydrogenase / alcohol dehydrogenase: adhB; acetaldehyde dehydrogenase / alcohol dehydrogenase: BCE33L4115; alcohol dehydrogenase, propanol-preferring: adhB.
* cis-3-Chloroallyl aldehyde <=> cis-3-Chloroacrylic acid. cis-3-Chloroallyl aldehyde + H2O <=> cis-3-Chloroacrylic acid + 2 H+ (R05238, EC 1.2.1.3). Catalysed by aldehyde dehydrogenase (NAD+): BCE33L1178, aldA, dhaS.
* 3-Vinylcatechol <=> 2-Hydroxy-6-oxoocta-2,4,7-trienoate. 3-Vinylcatechol + Oxygen <=> 2-Hydroxy-6-oxoocta-2,4,7-trienoate (R05404, EC 1.13.11.2). Catalysed by catechol 2,3-dioxygenase: BCE33L3242, BCE33L4104.
* Benzoylacetyl-CoA <=> Benzoyl-CoA. Benzoylacetyl-CoA + CoA <=> Benzoyl-CoA + Acetyl-CoA (R05506, EC 2.3.1.16). Catalysed by acetyl-CoA acyltransferase: acaB.
* 4-Chlorocatechol <=> 5-Chloro-2-hydroxymuconic semialdehyde. 4-Chlorocatechol + Oxygen <=> 5-Chloro-2-hydroxymuconic semialdehyde (R05406, EC 1.13.11.2). Catalysed by catechol 2,3-dioxygenase: BCE33L3242, BCE33L4104.
* Ferulate <=> Feruloyl-CoA. Ferulate + CoA + ATP <=> Feruloyl-CoA + Products of ATP breakdown (R05744, EC 6.2.1.34). Catalysed by trans-feruloyl-CoA synthase: BCE33L1746.
* 1-Hydroxymethylnaphthalene <=> 1-Naphthaldehyde. 1-Hydroxymethylnaphthalene + NAD+ <=> 1-Naphthaldehyde + NADH + H+ (R06917, EC 1.1.1.1). Catalysed by alcohol dehydrogenase: gbsB, adhB, BCE33L3221; S-(hydroxymethyl)glutathione dehydrogenase / alcohol dehydrogenase: adhB; acetaldehyde dehydrogenase / alcohol dehydrogenase: BCE33L4115; alcohol dehydrogenase, propanol-preferring: adhB.
* (2-Naphthyl)methanol <=> 2-Naphthaldehyde. (2-Naphthyl)methanol + NAD+ <=> 2-Naphthaldehyde + NADH + H+ (R06927, EC 1.1.1.1). Catalysed by alcohol dehydrogenase: gbsB, adhB, BCE33L3221; S-(hydroxymethyl)glutathione dehydrogenase / alcohol dehydrogenase: adhB; acetaldehyde dehydrogenase / alcohol dehydrogenase: BCE33L4115; alcohol dehydrogenase, propanol-preferring: adhB.
* 2-Phenylacetamide <=> Phenylacetic acid. 2-Phenylacetamide + H2O <=> Phenylacetic acid + Ammonia (R02540, EC 3.5.1.4). Catalysed by amidase: gatA, BCE33L2342.
* 3-Hydroxy-5-oxohexanoate <=> 3-Hydroxy-5-oxohexanoyl-CoA. 3-Hydroxy-5-oxohexanoate + Acetyl-CoA <=> 3-Hydroxy-5-oxohexanoyl-CoA + Acetate (R07832, EC 2.8.3.8). Catalysed by acetate CoA/acetoacetate CoA-transferase alpha subunit: atoD (BCE33L2074); acetate CoA/acetoacetate CoA-transferase beta subunit: atoA (BCE33L2075).
* Benzamide <=> Benzoate. Benzamide + H2O <=> Benzoate + Ammonia (R05590, EC 3.5.1.4). Catalysed by amidase: gatA, BCE33L2342.
* L-Fucose <=> L-Fucono-1,5-lactone. L-Fucose + NAD+ <=> L-Fucono-1,5-lactone + NADH + H+ (R08926, EC 1.1.1.122). Catalysed by D-threo-aldose 1-dehydrogenase: fdh (BCE33L3116).
* 1D-chiro-Inositol <=> 1-Keto-D-chiro-inositol. 1D-chiro-Inositol + NAD+ <=> 1-Keto-D-chiro-inositol + NADH + H+ (R09951, EC 1.1.1.369). Catalysed by myo-inositol 2-dehydrogenase / D-chiro-inositol 1-dehydrogenase: BCE33L2251, iolG.
* Methanesulfonic acid <=> Sulfite. Methanesulfonic acid + Reduced FMN + Oxygen <=> FMN + Sulfite + H2O + Formaldehyde (R10206, EC 1.14.14.34, 1.14.14.5). Catalysed by alkanesulfonate monooxygenase: ssuD (BCE33L2639).
* 3,24-Dioxocholest-4-en-26-oyl-CoA <=> 3-Oxochol-4-en-24-oyl-CoA. 3,24-Dioxocholest-4-en-26-oyl-CoA + CoA <=> 3-Oxochol-4-en-24-oyl-CoA + Propanoyl-CoA (R13467, EC 2.3.1.16). Catalysed by acetyl-CoA acyltransferase: acaB.
* 3,22-Dioxochol-4-en-24-oyl-CoA <=> 3-Oxopregnene-20-carboxyl-CoA. 3,22-Dioxochol-4-en-24-oyl-CoA + CoA <=> 3-Oxopregnene-20-carboxyl-CoA + Acetyl-CoA (R13471, EC 2.3.1.16). Catalysed by acetyl-CoA acyltransferase: acaB.
* 3-[(3aS,4S,5R,7aS)-5-Hydroxy-7a-methyl-1-oxooctahydro-1H-inden-4-yl]-3-oxopropanoyl-CoA <=> (3aS,4S,5R,7aS)-5-Hydroxy-7a-methyl-1-oxooctahydro-1H-indene-4-carboxyl-CoA + Acetyl-CoA. 3-[(3aS,4S,5R,7aS)-5-Hydroxy-7a-methyl-1-oxooctahydro-1H-inden-4-yl]-3-oxopropanoyl-CoA + CoA <=> (3aS,4S,5R,7aS)-5-Hydroxy-7a-methyl-1-oxooctahydro-1H-indene-4-carboxyl-CoA + Acetyl-CoA (R13479, EC 2.3.1.16). Catalysed by acetyl-CoA acyltransferase: acaB.
* 9-Carboxy-6-methyl-3,7-dioxononanoyl-CoA <=> 7-Carboxy-4-methyl-5-oxoheptanoyl-CoA. 9-Carboxy-6-methyl-3,7-dioxononanoyl-CoA + CoA <=> 7-Carboxy-4-methyl-5-oxoheptanoyl-CoA + Acetyl-CoA (R13483, EC 2.3.1.16). Catalysed by acetyl-CoA acyltransferase: acaB.

Other genes on the map
* kduI (pE33L466_0343): 4-deoxy-L-threo-5-hexosulose-uronate ketol-isomerase [K01815; EC 5.3.1.17]

This pathway is Microbial metabolism in diverse environments - Bacillus cereus E33L.
KEGG pathway bcz01120

Modules complete in this genome
* Pentose phosphate pathway (Pentose phosphate cycle) (M00004)
* Pentose phosphate pathway, oxidative phase, glucose-6P => ribulose-5P (M00006)
* Pentose phosphate pathway, non-oxidative phase, fructose-6P => ribose-5P (M00007)
* Phosphate acetyltransferase-acetate kinase pathway, acetyl-CoA => acetate (M00579)
* Methylcitrate cycle (M00982)

Related pathways
* Glycolysis / Gluconeogenesis; Citrate cycle (TCA cycle); Pentose phosphate pathway; Fructose and mannose metabolism; Ascorbate and aldarate metabolism; Purine metabolism; Glycine, serine and threonine metabolism; Lysine biosynthesis; Lysine degradation; Tyrosine metabolism; Phenylalanine metabolism; Chlorocyclohexane and chlorobenzene degradation; Benzoate degradation; Phosphonate and phosphinate metabolism; Inositol phosphate metabolism; Pyruvate metabolism; Xylene degradation; Chloroalkane and chloroalkene degradation; Naphthalene degradation; Aminobenzoate degradation; Glyoxylate and dicarboxylate metabolism; Styrene degradation; Methane metabolism; Carbon fixation by Calvin cycle; Other carbon fixation pathways; Vitamin B6 metabolism; Nicotinate and nicotinamide metabolism; Pinene, camphor and geraniol degradation; Nitrogen metabolism; Sulfur metabolism
